Cardiolipin Biosynthesis CL(a-13:0/i-21:0/i-16:0/i-13:0) (SMP0048340, PW049246)

Organism: Homo sapiens
Category: Disease

Reactions and transport:
1. NADH + Dihydroxyacetone phosphate + Hydrogen Ion => NAD + Glycerol 3-phosphate; enzyme: Glycerol-3-phosphate dehydrogenase [NAD(+)], cytoplasmic (GPD1)
2. Anteisotridecanoyl-CoA + Glycerol 3-phosphate => Coenzyme A + LPA(a-13:0/0:0); enzyme: Glycerol-3-phosphate acyltransferase 1, mitochondrial (GPAM)
3. Isoheneicosanoyl-CoA + LPA(a-13:0/0:0) => Coenzyme A + PA(a-13:0/i-21:0); enzyme: 1-acyl-sn-glycerol-3-phosphate acyltransferase epsilon (AGPAT5)
4. Cytidine triphosphate + PA(a-13:0/i-21:0) => CDP-DG(a-13:0/i-21:0) + Pyrophosphate; enzyme: Phosphatidate cytidylyltransferase 2 (CDS2); EC 2.7.7.41
5. CDP-DG(a-13:0/i-21:0) + Glycerol 3-phosphate => Cytidine monophosphate + PGP(a-13:0/i-21:0); enzyme: CDP-diacylglycerol--glycerol-3-phosphate 3-phosphatidyltransferase, mitochondrial (PGS1); EC 2.7.8.5
6. PGP(a-13:0/i-21:0) + Water => PG(a-13:0/i-21:0) + Phosphate; enzyme: Phosphatidylglycerophosphatase and protein-tyrosine phosphatase 1 (PTPMT1)
7. PG(a-13:0/i-21:0) + CDP-DG(i-16:0/i-13:0) => Cytidine monophosphate + CL(a-13:0/i-21:0/i-16:0/i-13:0); enzyme: Cardiolipin synthase (CRLS1)

Linked pathways:
Glycolysis via Dihydroxyacetone phosphate

Proteins:
Phosphatidate cytidylyltransferase 2 (CDS2, O95674); Cardiolipin synthase (CRLS1, Q9UJA2); CDP-diacylglycerol--glycerol-3-phosphate 3-phosphatidyltransferase, mitochondrial (PGS1, Q32NB8); Glycerol-3-phosphate acyltransferase 1, mitochondrial (GPAM, Q9HCL2); Glycerol-3-phosphate dehydrogenase [NAD(+)], cytoplasmic (GPD1, P21695); Phosphatidylglycerophosphatase and protein-tyrosine phosphatase 1 (PTPMT1, Q8WUK0); 1-acyl-sn-glycerol-3-phosphate acyltransferase epsilon (AGPAT5, Q9NUQ2)

Metabolites:
Anteisotridecanoyl-CoA; CDP-DG(a-13:0/i-21:0); CDP-DG(i-16:0/i-13:0); CL(a-13:0/i-21:0/i-16:0/i-13:0); Coenzyme A; Cytidine monophosphate; Cytidine triphosphate; Dihydroxyacetone phosphate; Glycerol 3-phosphate; Hydrogen Ion; Isoheneicosanoyl-CoA; LPA(a-13:0/0:0); NAD; NADH; PA(a-13:0/i-21:0); PG(a-13:0/i-21:0); PGP(a-13:0/i-21:0); Phosphate; Pyrophosphate; Water

Summary:
Cardiolipin (CL) is an important component of the inner mitochondrial membrane where it constitutes about 20% of the total lipid composition. It is essential for the optimal function of numerous enzymes that are involved in mitochondrial energy metabolism. (Wikipedia) Cardiolipin biosynthesis occurs mainly in the mitochondria, but there also exists an alternative synthesis route for CDP-diacylglycerol that takes place in the endoplasmic reticulum. This second route may supplement this pathway. All membrane-localized enzymes are coloured dark green in the image. First, dihydroxyacetone phosphate (or glycerone phosphate) from glycolysis is used by the cytosolic enzyme glycerol-3-phosphate dehydrogenase [NAD(+)] to synthesize sn-glycerol 3-phosphate. Second, the mitochondrial outer membrane enzyme glycerol-3-phosphate acyltransferase esterifies an acyl-group to the sn-1 position of sn-glycerol 3-phosphate to form 1-acyl-sn-glycerol 3-phosphate (lysophosphatidic acid or LPA). Third, the enzyme 1-acyl-sn-glycerol-3-phosphate acyltransferase converts LPA into phosphatidic acid (PA or 1,2-diacyl-sn-glycerol 3-phosphate) by esterifying an acyl-group to the sn-2 position of the glycerol backbone. PA is then transferred to the inner mitochondrial membrane to continue cardiolipin synthesis. Fourth, magnesium-dependent phosphatidate cytidylyltransferase catalyzes the conversion of PA into CDP-diacylglycerol. Fifth, CDP-diacylglycerol--glycerol-3-phosphate 3-phosphatidyltransferase synthesizes phosphatidylglycerophosphate (PGP). Sixth, phosphatidylglycerophosphatase and protein-tyrosine phosphatase dephosphorylates PGP to form phosphatidylglycerol (PG). Last, cardiolipin synthase catalyzes the synthesis of cardiolipin by transferring a phosphatidyl group from a second CDP-diacylglycerol to PG. It requires a divalent metal cation cofactor. Newly synthesized cardiolipins undergo remodeling, a process carried out by the enzyme tafazzin. A mutated tafazzin gene disrupts this post-synthetic remodeling and causes Barth syndrome (BTHS), an X-linked human disease (PMID: 16973164). BTHS patients seem to lack acyl specificity and consequently, many potential cardiolipin species can exist (PMID: 16226238).

References:
PMID 16678169, PMID 21173190, PMID 22409430, PMID 18238778, PMID 16460752, PMID 24549054, PMID 7772607, PMID 14702039, PMID 17974005